One subsystem of filtered-Reactions.tbl (DriesClose/Validation-PaRMMoSaHN), a genome-scale metabolic model of an organism or community that the file does not name: 20 reactions and 5 genes.

1. L-Cystine L-Cysteine-lyase (deaminating), EC 4.4.1.1, 4.2.1.15
   H2O + L-Cystine <=> Pyruvate + NH3 + Thiocysteine  (cytosol)
   Genes: BCPNCO_00570 or BCPNCO_02180 or BCPNCO_02185 or BCPNCO_04915 or BCPNCO_14250

2. Selenomethionine methanethiol-lyase (deaminating), EC 4.4.1.11
   H2O + Selenomethionine <=> NH3 + 2-Oxobutyrate + Methaneselenol  (cytosol)
   Genes: BCPNCO_00570 or BCPNCO_02180 or BCPNCO_02185 or BCPNCO_04915 or BCPNCO_14250

3. Selenocystathionine Lysteine-lyase (deaminating), EC 4.4.1.1, 4.2.1.15
   H2O + Selenocystathionine <=> NH3 + 2-Oxobutyrate + Selenocysteine  (cytosol)
   Genes: BCPNCO_02180

4. O-Acetylhomoserine succinate-lyase (adding cysteine), EC 2.5.1.48
   Selenocysteine + O-Acetylhomoserine <=> H+ + Acetate + Selenocystathionine  (cytosol)
   Genes: BCPNCO_00570 or BCPNCO_02180 or BCPNCO_02185 or BCPNCO_04915 or BCPNCO_14250

5. O-Acetyl-L-homoserine succinate-lyase (adding cysteine), EC 2.5.1.48
   O-Acetyl-L-homoserine + L-Cysteine <=> H+ + Acetate + Cystathionine  (cytosol)
   Genes: BCPNCO_00570 or BCPNCO_02180 or BCPNCO_02185 or BCPNCO_04915 or BCPNCO_14250

6. L-cystathionine cysteine-lyase (deaminating; 2-oxobutanoate-forming), EC 4.4.1.1, 4.2.1.15
   H2O + Cystathionine => NH3 + 2-Oxobutyrate + L-Cysteine  (cytosol)
   Genes: BCPNCO_02180

7. L-Cysteine hydrogen-sulfide-lyase (deaminating; pyruvate-forming), EC 4.4.1.1, 4.2.1.15
   H2O + L-Cysteine => H+ + Pyruvate + NH3 + H2S  (cytosol)
   Genes: BCPNCO_00570 or BCPNCO_02180 or BCPNCO_02185 or BCPNCO_04915 or BCPNCO_14250

8. O4-succinyl-L-homoserine:hydrogen sulfide S-(3-amino-3-carboxypropyl)transferase, EC 2.5.1.48
   H2S + O-Succinyl-L-homoserine <=> Homocysteine + Succinate  (cytosol)
   Genes: BCPNCO_00570 or BCPNCO_02180 or BCPNCO_02185 or BCPNCO_04915 or BCPNCO_14250

9. O-Succinyl-L-homoserine succinate-lyase (adding cysteine), EC 2.5.1.48
   H+ + Cystathionine + Succinate <=> L-Cysteine + O-Succinyl-L-homoserine  (cytosol)
   Genes: BCPNCO_00570 or BCPNCO_02180 or BCPNCO_02185 or BCPNCO_04915 or BCPNCO_14250

10. O-Succinyl-L-homoserine succinate-lyase (adding cysteine), EC 2.5.1.48
   L-Cysteine + O-Succinyl-L-homoserine <=> H+ + Succinate + (2R)-2-azaniumyl-4-{[(2R)-2-azaniumyl-2-carboxylatoethyl]sulfanyl}butanoate  (cytosol)
   Genes: BCPNCO_00570 or BCPNCO_02180 or BCPNCO_02185 or BCPNCO_04915 or BCPNCO_14250

11. O4-succinyl-L-homoserine:L-selenocysteine Se-(3-amino-3-carboxypropyl)transferase, EC 2.5.1.48
   Selenocysteine + O-Succinylhomoserine <=> H+ + Succinate + Selenocystathionine  (cytosol)
   Genes: BCPNCO_00570 or BCPNCO_02180 or BCPNCO_02185 or BCPNCO_04915 or BCPNCO_14250

12. Selenocystathionine L-homocysteine-lyase (deaminating), EC 4.4.1.13, 4.4.1.6, 4.4.1.8
   H2O + Selenocystathionine => Pyruvate + NH3 + Selenohomocysteine  (cytosol)
   Genes: BCPNCO_00570 or BCPNCO_02185 or BCPNCO_04915 or BCPNCO_14250

13. O-phosphorylhomoserine:selenocysteine Se-(3-amino-3-carboxypropyl)transferase, EC 2.5.1.48
   Selenocysteine + O-Phosphorylhomoserine <=> Phosphate + H+ + Selenocystathionine  (cytosol)
   Genes: BCPNCO_00570 or BCPNCO_02180 or BCPNCO_02185 or BCPNCO_04915 or BCPNCO_14250

14. L-cystathionine L-homocysteine-lyase (deaminating; pyruvate-forming), EC 4.4.1.13, 4.4.1.6, 4.4.1.8
   H2O + (2R)-2-azaniumyl-4-{[(2R)-2-azaniumyl-2-carboxylatoethyl]sulfanyl}butanoate => Pyruvate + NH3 + Homocysteine  (cytosol)
   Genes: BCPNCO_00570 or BCPNCO_02185 or BCPNCO_04915 or BCPNCO_14250

15. O-succinylhomoserine lyase (methanethiol), EC 2.5.1.48
   MTTL + O-Succinyl-L-homoserine => H+ + L-Methionine + Succinate  (cytosol)
   Genes: BCPNCO_00570 or BCPNCO_02180 or BCPNCO_02185 or BCPNCO_04915 or BCPNCO_14250

16. Cystathionine L-homocysteine-lyase (deaminating), EC 4.4.1.13, 4.4.1.6, 4.4.1.8
   H2O + Cystathionine => Pyruvate + NH3 + Homocysteine  (cytosol)
   Genes: BCPNCO_00570 or BCPNCO_02185 or BCPNCO_04915 or BCPNCO_14250

17. O-phosphorylhomoserine:selenocysteine Se-(3-amino-3-carboxypropyl)transferase, EC 2.5.1.48
   O-Phospho-L-homoserine + Selenocysteine => Phosphate + Selenocystathionine  (cytosol)
   Genes: BCPNCO_00570 or BCPNCO_02180 or BCPNCO_02185 or BCPNCO_04915 or BCPNCO_14250

18. S-Alkyl-L-cysteine alkylthiol-lyase (deaminating), EC 4.4.1.13, 4.4.1.6, 4.4.1.8
   H2O + H+ + S-Alkyl-L-cysteine => Pyruvate + NH3 + Alkyl thiol  (cytosol)
   Genes: BCPNCO_00570 or BCPNCO_02185 or BCPNCO_04915 or BCPNCO_14250

19. RS-CH2-CH(NH3+)COO- thiol-lyase (deaminating), EC 4.4.1.13, 4.4.1.6, 4.4.1.8
   H2O + H+ + S-Aryl-L-cysteine => Pyruvate + NH3 + RSH  (cytosol)
   Genes: BCPNCO_00570 or BCPNCO_02185 or BCPNCO_04915 or BCPNCO_14250

20. 2-Aminobut-2-enoate aminohydrolase (spontaneous), EC 4.4.1.2
   H2O + 2-Aminobut-2-enoate => NH3 + 2-Oxobutyrate  (cytosol)
   Genes: BCPNCO_00570 or BCPNCO_02180 or BCPNCO_02185 or BCPNCO_04915 or BCPNCO_14250

Genes: BCPNCO_00570, BCPNCO_02180, BCPNCO_02185, BCPNCO_04915, BCPNCO_14250

Subsystem: homocysteine and cysteine interconversion